Organism: Escherichia coli K-12 MG1655
Source: ECMDB

## Proteins
1-acyl-sn-glycerol-3-phosphate acyltransferase (plsC, b3018, P26647); Acyl carrier protein (acpP, b1094, P0A6A8); CDP-diacylglycerol--glycerol-3-phosphate 3-phosphatidyltransferase (pgsA, b1912, P0ABF8); CDP-diacylglycerol--serine O-phosphatidyltransferase (pssA, b2585, P23830); Cardiolipin synthase C (clsC, b1046, P75919); Glycerol-3-phosphate acyltransferase (plsB, b4041, P0A7A7); Glycerol-3-phosphate dehydrogenase [NAD(P)+] (gpsA, b3608, P0A6S7); Phosphatidate cytidylyltransferase (cdsA, b0175, P0ABG1); Phosphatidylglycerophosphatase A (pgpA, b0418, P18200); Phosphatidylglycerophosphatase B (pgpB, b1278, P0A924); Phosphatidylserine decarboxylase proenzyme (psd, b4160, P0A8K1)

## Metabolites
CDP-DG(19:1(9Z)/18:1(9Z)); CL(19:0cycv8c/18:1(9Z)/17:0cycw7c/18:1(9Z)); Carbon dioxide; Coenzyme A; Cytidine monophosphate; Cytidine triphosphate; DG(19:1(9Z)/18:1(9Z)/0:0); Dihydroxyacetone phosphate; Ethanolamine; Glycerol 3-phosphate; Hydrogen ion; L-Serine; LPA(18:1(9Z)/0:0); NADP; NADPH; Octadecenoyl-CoA (N-C18:1CoA); PE(19:0cycw8c/17:0cycw7c); PG(18:1(9Z)/18:1(9Z)); PGP(18:1(9Z)/18:1(9Z)); PS(19:iso/17:0cycw7c); PS(19:iso/18:1(9Z)); Phosphate; Pyrophosphate; Stearoyl-CoA; Water

## Reactions of these enzymes among the pathway's metabolites
1. Dihydroxyacetone phosphate + Hydrogen Ion + NADPH => NADP + Glycerol 3-phosphate; enzyme: Glycerol-3-phosphate dehydrogenase [NAD(P)+] (gpsA)
2. DG(19:1(9Z)/18:1(9Z)/0:0) + Hydrogen Ion + Cytidine triphosphate => Pyrophosphate + CDP-DG(19:1(9Z)/18:1(9Z)); enzyme: Phosphatidate cytidylyltransferase (cdsA)
3. CDP-DG(19:1(9Z)/18:1(9Z)) + Glycerol 3-phosphate => Hydrogen Ion + Cytidine monophosphate + PGP(18:1(9Z)/18:1(9Z)); enzyme: CDP-diacylglycerol--glycerol-3-phosphate 3-phosphatidyltransferase (pgsA)
4. PGP(18:1(9Z)/18:1(9Z)) + Water => Phosphate + PG(18:1(9Z)/18:1(9Z)); enzyme: Phosphatidylglycerophosphatase A (pgpA), Phosphatidylglycerophosphatase B (pgpB)

Pathway: phospholipid biosynthesis (CL(19:0cycv8c/18:1(9Z)/17:0cycw7c/18:1(9Z))) (PW001423)